O-Antigen repeat unit biosynthesis - Thermotoga sp. Cell2
KEGG pathway thz00542
Organism: Thermotoga sp. Cell2 (Prokaryotes > Bacteria > Thermotogota > Thermotoga)
Derived from the reference map by orthology, which does not show that the pathway is active here.
Only part of this genome's gene assignments is listed here.
Class: Metabolism > Glycan biosynthesis and metabolism

[Genes]
* CELL2_00645: glycosyl transferase, family 4, conserved region [K02851; EC 2.7.8.33, 2.7.8.35]
* CELL2_06535: glycosyl transferase, family 4, conserved region [K02851; EC 2.7.8.33, 2.7.8.35]
